One subsystem of AGORA2 Haemophilus influenzae NT127, a genome-scale metabolic model of Haemophilus influenzae NT127, version 2.01: 3 reactions and 1 gene.
Reactions are grouped by the subsystem they have in other AGORA2 strains.

reaction | equation | compartment | EC | gene rule | PMID
Myo-Inositol 1-Phosphatase | H2O + 1D-myo-inositol 1-phosphate(2-) → myo-inositol + phosphate | cytoplasm | 3.1.3.25 | HIAG_RS07965 | -
Myo-Inositol 3-Phosphatase | H2O + 1D-myo-inositol 3-phosphate(2-) → myo-inositol + phosphate | cytoplasm | 3.1.3.25 | HIAG_RS07965 | -
Myo-Inositol 4-Phosphatase | H2O + 1D-myo-inositol 4-phosphate(2-) → myo-inositol + phosphate | cytoplasm | 3.1.3.25 | HIAG_RS07965 | -

Subsystem: Inositol phosphate metabolism